Vitamin B2 metabolism in Acinetobacter baumannii NIPH 615
Subsystem of AGORA2 Acinetobacter baumannii NIPH 615, a genome-scale metabolic model of Acinetobacter baumannii NIPH 615, version 2.01. It holds 13 reactions and 14 genes.

1. 3,4-Dihydroxy-2-butanone-4-phosphate synthase, EC 4.1.99.12
   D-ribulose 5-phosphate(2-) => 3,4-dihydroxy-2-butanone 4-phosphate + Formate + H+  (cytosol)
   Genes: 1217641.3."1389_6.peg or 1217641.3.331_6".peg

2. riboflavin synthase, EC 2.5.1.9
   4-(1-D-Ribitylamino)-5-aminouracil + 3,4-dihydroxy-2-butanone 4-phosphate => 6,7-Dimethyl-8-(1-D-ribityl)lumazine + 2 H2O + phosphate  (cytosol)
   Genes: 1217641.3.330_8.peg

3. riboflavin synthase, EC 2.5.1.9
   2 6,7-Dimethyl-8-(1-D-ribityl)lumazine => 4-(1-D-Ribitylamino)-5-aminouracil + Riboflavin  (cytosol)
   Genes: 1217641.3.766_10.peg

4. Riboflavin Kinase, EC 2.7.1.26
   ATP + Riboflavin => ADP + FMN + H+  (cytosol)
   Genes: 1217641.3.180_17_19.peg

5. FMN Adenylyltransferase, EC 2.7.7.2
   ATP + FMN + H+ => FAD + Diphosphate  (cytosol)
   Genes: 1217641.3.180_17_19.peg

6. FMN reductase, EC 1.5.1.29
   FMN + H+ + NADH => Reduced FMN + NAD+  (cytosol)
   Genes: F978_RS21505

7. diaminohydroxyphosphoribosylaminopryrimidine deaminase (25drapp), EC 3.5.4.26
   2,5-Diamino-6-(ribosylamino)-4-(3H)-pyrimidinone 5-phosphate + H2O + H+ => 5-Amino-6-(5-phosphoribosylamino)uracil + Ammonium  (cytosol)
   Genes: 1217641.3.764_2_5.peg

8. 5-amino-6-(5-phosphoribosylamino)uracil reductase, EC 1.1.1.193
   5-Amino-6-(5-phosphoribosylamino)uracil + H+ + NADPH => 5-Amino-6-(5-phosphoribitylamino)uracil + NADP+  (cytosol)
   Genes: 1217641.3.764_2_5.peg

9. pyrimidine phosphatase, EC 3.1.3.-
   5-Amino-6-(5-phosphoribitylamino)uracil + H2O => 4-(1-D-Ribitylamino)-5-aminouracil + phosphate  (cytosol)

10. GTP cyclohydrolase II, EC 3.5.4.25
   GTP + 3 H2O => 2,5-Diamino-6-hydroxy-4-(5-phosphoribosylamino)-pyrimidine + Formate + 2 H+ + Diphosphate  (cytosol)
   Genes: 1217641.3."1179.peg or 1217641.3.331_6.peg or 1217641.3.630".peg

11. diaminohydroxyphosphoribosylaminopyrimidine deaminase, EC 3.5.4.26
   2,5-Diamino-6-hydroxy-4-(5-phosphoribosylamino)-pyrimidine + H2O + H+ => 5-Amino-6-(5-phosphoribosylamino)uracil + Ammonium  (cytosol)
   Genes: F978_RS04830 and F978_RS04830

12. GTP diphosphokinase, EC 2.7.6.5
   ATP + GTP => AMP + Guanosine 3-diphosphate 5-triphosphate + H+  (cytosol)
   Genes: F978_RS06790 or F978_RS22200

13. 5-Nucleotidase (dTMP), EC 3.1.3.35, 3.1.3.5, 3.1.3.89
   H2O + NMN => phosphate + N-Ribosylnicotinamide  (cytosol)
   Genes: F978_RS12705

Genes: 1217641.3.764_2_5.peg, 1217641.3."1389_6.peg, 1217641.3.331_6".peg, F978_RS04830, 1217641.3.180_17_19.peg, F978_RS21505, 1217641.3."1179.peg, 1217641.3.331_6.peg, 1217641.3.630".peg, F978_RS06790, F978_RS22200, F978_RS12705, 1217641.3.330_8.peg, 1217641.3.766_10.peg